One subsystem of AGORA2 Salmonella enterica subsp enterica serovar Typhi str P stx 12, a genome-scale metabolic model of Salmonella enterica subsp enterica serovar Typhi str P stx 12, version 2.01: 4 reactions and 6 genes.

1. Adenine Phosphoribosyltransferase, EC 2.4.2.7, 2.4.2.8
   Adenine + 5-Phospho-alpha-D-ribose 1-diphosphate -> AMP + Diphosphate  (cytosol)
   Genes: STBHUCCB_RS12105 or WP_000127348.1
   Rhea 16612; KEGG R00190; MetaNetX MNXR95482

2. Guanine Phosphoribosyltransferase, EC 2.4.2.22, 2.4.2.7, 2.4.2.8
   Guanine + 5-Phospho-alpha-D-ribose 1-diphosphate -> GMP + Diphosphate  (cytosol)
   Genes: STBHUCCB_RS00880 or STBHUCCB_RS12885
   Rhea 25427; KEGG R01229; MetaNetX MNXR100409

3. Hypoxanthine Phosphoribosyltransferase (Hypoxanthine), EC 2.4.2.8
   Hypoxanthine + 5-Phospho-alpha-D-ribose 1-diphosphate -> IMP + Diphosphate  (cytosol)
   Genes: STBHUCCB_RS00880
   Rhea 17976; KEGG R01132; MetaNetX MNXR100752

4. uracil phosphoribosyltransferase, EC 2.4.2.9
   5-Phospho-alpha-D-ribose 1-diphosphate + uracil -> Diphosphate + UMP  (cytosol)
   Genes: (WP_000706208.1 or STBHUCCB_RS01825) and unknown gene
   KEGG R00966; MetaNetX MNXR105142

Subsystem: Nucleotide salvage pathway